AGORA2 Shigella flexneri 2a str 301: Reactions with no subsystem
Organism: Shigella flexneri 2a str 301
35 reactions and 10 genes.

1. ATP synthase (four protons for one ATP), periplasmatic (ATPS4pp)
   ADP [cytosol] + 4 H+ [periplasm] + phosphate [cytosol] => ATP [cytosol] + H2O [cytosol] + 3 H+ [cytosol]

2. cytochrome oxidase bd (ubiquinol-8: 2 protons), periplasmatic (CYTBDpp)
   2 H+ [cytosol] + 0.5 O2 [cytosol] + Ubiquinol-8 [cytosol] => H2O [cytosol] + 2 H+ [periplasm] + Ubiquinone-8 [cytosol]

3. formate dehydrogenase (quinone-8: 2 protons), periplasmatic (FDH2pp)
   Formate [cytosol] + 3 H+ [cytosol] + Ubiquinone-8 [cytosol] => CO2 [cytosol] + 2 H+ [periplasm] + Ubiquinol-8 [cytosol]

4. FMNH2-dependent monooxygenase (FDMO), EC 1.14.14.5
   Reduced FMN + Isethionic acid + O2 => FMN + glycolaldehyde + H2O + H+ + Sulfite  (cytosol)
   Genes: ycbN

5. FMNH2-dependent monooxygenase (methanesulfonate) (FDMO2), EC 1.14.14.34, 1.14.14.5, 1.14.14.
   Reduced FMN + methanesulfonate + O2 => formaldehyde + FMN + H2O + H+ + Sulfite  (cytosol)
   Genes: ycbN

6. FMNH2-dependent monooxygenase (ethanesulfonate) (FDMO3)
   ethanesulfonate + Reduced FMN + O2 => Acetaldehyde + FMN + H2O + H+ + Sulfite  (cytosol)
   Genes: ycbN

7. FMNH2-dependent monooxygenase (butanesulfonate) (FDMO4), EC 1.14.14.5
   butanesulfonate + Reduced FMN + O2 => Butanal + FMN + H2O + H+ + Sulfite  (cytosol)
   Genes: ycbN

8. FMN-dependent monooxygenase (hexanesulfonate) (FDMO5)
   Reduced FMN + hexanesulfonate + O2 => FMN + H2O + H+ + hexanal + Sulfite  (cytosol)
   Genes: ycbN

9. FMNH2-dependent monooxygenase (sulfoacetate) (FDMO6)
   Reduced FMN + O2 + sulfoacetate => FMN + glyoxylate + H2O + H+ + Sulfite  (cytosol)
   Genes: ycbN

10. frdo (FRDO), EC 1.18.1.2
   Reduced ferredoxin + NADP+ => Oxidized ferredoxin + H+ + NADPH  (cytosol)
   Genes: fpr

11. hydrogenase (ubiquinone-8: 2 protons), periplasmatic (HYD1pp)
   Hydrogen [cytosol] + 2 H+ [cytosol] + Ubiquinone-8 [cytosol] => 2 H+ [periplasm] + Ubiquinol-8 [cytosol]

12. NADH dehydrogenase (ubiquinone-8 ) (NADH5), EC 1.6.5.3
   H+ + NADH + Ubiquinone-8 => NAD+ + Ubiquinol-8  (cytosol)
   Genes: ndh

13. NADH dehydrogenase (ubiquinone-8 & 3.5 protons), periplasmatic (NADH6pp)
   4.5 H+ [cytosol] + NADH [cytosol] + Ubiquinone-8 [cytosol] => 3.5 H+ [periplasm] + NAD+ [cytosol] + Ubiquinol-8 [cytosol]

14. Nitrate reductase (Ubiquinol-8), periplasmatic (NO3R1pp)
   2 H+ [cytosol] + Nitrate [cytosol] + Ubiquinol-8 [cytosol] => H2O [cytosol] + 2 H+ [periplasm] + Nitrite [cytosol] + Ubiquinone-8 [cytosol]

15. Cytochrome c nitrite reductase (NTRIR5), EC 1.7.2.2
   6 Ferricytochrome c + 2 H2O + Ammonium <=> 6 Ferrocytochrome C + 8 H+ + Nitrite  (cytosol)
   Genes: nrfA

16. Respiratory nitrate reductase, periplasmic (Ubiquinol), periplasmatic (NO3rPuqpp)
   Nitrate [periplasm] + Ubiquinol-8 [cytosol] => H2O [periplasm] + Nitrite [periplasm] + Ubiquinone-8 [cytosol]

17. Ammonia-forming cytochrome c nitrite reductase, periplasmic (Menaquinol), periplasmatic (NO2rPmqpp)
   2 H+ [periplasm] + 3 Menaquinol 8 [cytosol] + Nitrite [periplasm] => 2 H2O [periplasm] + 3 Menaquinone 8 [cytosol] + Ammonium [periplasm]

18. Hydrogenase (menaquinone8: 2 protons), periplasmatic (HYD2pp)
   Hydrogen [cytosol] + 2 H+ [cytosol] + Menaquinone 8 [cytosol] => 2 H+ [periplasm] + Menaquinol 8 [cytosol]

19. Cytochrome oxidase, proton pump (Menaquinol), periplasmatic (CYOmqpp)
   4 H+ [cytosol] + Menaquinol 8 [cytosol] + 0.5 O2 [cytosol] => H2O [cytosol] + 4 H+ [periplasm] + Menaquinone 8 [cytosol]

20. NADH dehydrogenase (menaquinone-8 & 0 protons) (NADH10), EC 1.6.5.3
   H+ + Menaquinone 8 + NADH => Menaquinol 8 + NAD+  (cytosol)
   Genes: ndh

21. cytochrome oxidase bd (menaquinol-8: 2 protons), periplasmatic (CYTBD2pp)
   2 H+ [cytosol] + Menaquinol 8 [cytosol] + 0.5 O2 [cytosol] => H2O [cytosol] + 2 H+ [periplasm] + Menaquinone 8 [cytosol]

22. bio1
   0.0030965 10-Formyltetrahydrofolate + 0.0030965 2-Demethylmenaquinone 8 + 0.0030965 5-Methyltetrahydrofolate + 0.0030965 acyl carrier protein + 0.025011 Peptidoglycan polymer (n subunits) + 0.0030965 Adenosylcobalamin + 0.42793 L-alanine + 0.0030965 S-Adenosyl-L-methionine + 0.2467 L-arginine + 0.20083 L-asparagine + 0.20083 L-aspartate + 40.1102 ATP + 0.0030965 calcium(2+) + 0.0030965 Chloride + 0.010648 cardiolipin (tetraoctadecanoyl, n-C18:0) + 0.010648 cardiolipin (14-methyl-hexadecanoyl, anteiso-C17) + 0.010648 cardiolipin (15-methyl-hexadecanoyl, iso-C17) + 0.0030965 CoA + 0.0030965 Co2+ + 0.025011 core oligosaccharide lipid A + 0.084104 CTP + 0.0030965 Cu2+ + 0.076147 L-cysteine + 0.015796 dATP + 0.016245 dCTP + 0.016245 dGTP + DNA replication + 0.02504 dTDP-L-rhamnose + 0.015796 dTTP + 0.0030965 FAD + 0.0030965 Fe2+ + 0.0030965 Fe3+ + 0.21909 L-glutamine + 0.21909 L-glutamate + 0.50987 Glycine + 0.0030965 Reduced glutathione + 0.13541 GTP + 35.5403 H2O + 0.079264 L-histidine + 0.2418 L-isoleucine + 0.0030965 potassium + 0.02504 KDO(2)-lipid IV(A) with laurate + 0.37539 L-leucine + 0.28544 L-lysine + 0.1278 L-methionine + 0.0030965 magnesium + 0.0030965 Mn2+ + 0.0030965 Menaquinone 8 + 0.0030965 NAD+ + 0.0030965 NADP+ + 0.010648 phosphatidylethanolamine (dioctadecanoyl, n-C18:0) + 0.010648 Phosphatidylethanolamine (14-methyl-hexadecanoyl, anteiso-C17) + 0.010648 Phosphatidylethanolamine (15-methyl-hexadecanoyl, iso-C17) + 0.010648 Phosphatidylglycerol (dioctadecanoyl, n-C18:0) + 0.010648 Phosphatidylglycerol (14-methyl-hexadecanoyl, anteiso-C17) + 0.010648 Phosphatidylglycerol (15-methyl-hexadecanoyl, iso-C17) + 0.15452 L-phenylalanine + 0.0030965 Protoheme + 0.18435 L-proline + Protein biosynthesis + 0.0030965 Putrescine + 0.0030965 Pyridoxal 5-phosphate + 0.0030965 Ubiquinone-8 + 0.0030965 Riboflavin + RNA transcription + 0.17946 L-serine + 0.0030965 Siroheme + 0.0030965 sulfate + 0.0030965 Spermidine + 0.0030965 5,6,7,8-Tetrahydrofolate + 0.0030965 Thiamine diphosphate + 0.21107 L-threonine + 0.047202 L-tryptophan + 0.12068 L-tyrosine + 0.025011 Undecaprenyl diphosphate + 0.090832 UTP + 0.35223 L-valine + 0.0030965 Zinc => 0.025011 Peptidoglycan polymer (n-1 subunits) + 40 ADP + 0.0030965 apoprotein + Produced biomass + 0.0030965 Cobinamide + 0.0030965 5,6-Dimethylbenzimidazole + 40 H+ + 39.9969 phosphate + 0.4846 Diphosphate  (cytosol)

23. Dimethyl sulfoxide reductase (Menaquinol 8) (DMSOR1), EC 1.8.5.3
   Dimethyl sulfoxide + Menaquinol 8 => Dimethyl sulfide + H2O + Menaquinone 8  (cytosol)
   Genes: unknown gene and dmsC and dmsB

24. Dimethyl sulfoxide reductase (Menaquinol), periplasmatic (DMSORmqpp)
   Dimethyl sulfoxide [periplasm] + Menaquinol 8 [cytosol] => Dimethyl sulfide [periplasm] + H2O [periplasm] + Menaquinone 8 [cytosol]

25. Nitrate reductase (Menaquinol-8), periplasmatic (NO3R2pp)
   2 H+ [cytosol] + Menaquinol 8 [cytosol] + Nitrate [cytosol] => H2O [cytosol] + 2 H+ [periplasm] + Menaquinone 8 [cytosol] + Nitrite [cytosol]

26. Respiratory nitrate reductase, periplasmic (Menaquinol), periplasmatic (NO3rPmqpp)
   Menaquinol 8 [cytosol] + Nitrate [periplasm] => H2O [periplasm] + Menaquinone 8 [cytosol] + Nitrite [periplasm]

27. Ammonia-forming cytochrome c nitrite reductase, periplasmic (Ubiquinol), periplasmatic (NO2rPuqpp)
   2 H+ [periplasm] + Nitrite [periplasm] + 3 Ubiquinol-8 [cytosol] => 2 H2O [periplasm] + Ammonium [periplasm] + 3 Ubiquinone-8 [cytosol]

28. Trimethylamine N-oxide reductase (menaquinol 8) (TMAOR1), EC 1.6.6.9
   H+ + Menaquinol 8 + Trimethylamine N-oxide => H2O + Menaquinone 8 + trimethylamine  (cytosol)
   Genes: unknown gene and dmsB and dmsC

29. Trimethylamine N-oxide reductase menaquinol 8 (extracellular) irreversible, periplasmatic (TMAOR1epp)
   H+ [periplasm] + Menaquinol 8 [cytosol] + Trimethylamine N-oxide [periplasm] => H2O [periplasm] + Menaquinone 8 [cytosol] + trimethylamine [periplasm]

30. Trimethylamine N-oxide reductase demethylmenaquinol 8 (extracellular), periplasmatic (TMAOR2epp)
   2-Demethylmenaquinol 8 [cytosol] + H+ [periplasm] + Trimethylamine N-oxide [periplasm] <=> 2-Demethylmenaquinone 8 [cytosol] + H2O [periplasm] + trimethylamine [periplasm]

31. Hydrogenase (Demethylmenaquinone-8: 2 protons) (HYD3), EC 1.12.99.6
   2-Demethylmenaquinone 8 + Hydrogen => 2-Demethylmenaquinol 8  (cytosol)
   Genes: (hybC or hyaB) and (hyaA or SF3044)

32. Dimethyl sulfoxide reductase (Demethylmenaquinol 8) (DMSOR2), EC 1.8.5.3
   2-Demethylmenaquinol 8 + Dimethyl sulfoxide => 2-Demethylmenaquinone 8 + Dimethyl sulfide + H2O  (cytosol)
   Genes: dmsC and dmsB and unknown gene

33. NADH dehydrogenase (demethylmenaquinone-8 & 0 protons) (NADH9), EC 1.6.5.3
   2-Demethylmenaquinone 8 + H+ + NADH => 2-Demethylmenaquinol 8 + NAD+  (cytosol)
   Genes: ndh

34. Dimethyl sulfoxide reductase (2-demethylmenaquinone), periplasmatic (DMSORdmqpp)
   2-Demethylmenaquinol 8 [cytosol] + Dimethyl sulfoxide [periplasm] => 2-Demethylmenaquinone 8 [cytosol] + Dimethyl sulfide [periplasm] + H2O [periplasm]

35. Trimethylamine N-oxide reductase (demethylmenaquinol 8) (TMAOR2), EC 1.6.6.9
   2-Demethylmenaquinol 8 + H+ + Trimethylamine N-oxide => 2-Demethylmenaquinone 8 + H2O + trimethylamine  (cytosol)
   Genes: dmsC and dmsB and unknown gene

Genes: dmsC, dmsB, ycbN, fpr, hybC, hyaB, hyaA, SF3044, ndh, nrfA